Pathway: Lysine biosynthesis - Porphyrobacter sp. CACIAM 03H1
KEGG pathway porc00300
Organism: Porphyrobacter sp. CACIAM 03H1 (Prokaryotes > Bacteria > Alphaproteobacteria > Porphyrobacter)
The steps and any description are KEGG's general ones. This genome's genes are matched to them by orthology.
Only part of this genome's gene assignments is listed here.
Class: Metabolism > Amino acid metabolism

## Reactions
* 4-Phospho-L-aspartate => L-Aspartate 4-semialdehyde. L-Aspartate 4-semialdehyde + Orthophosphate + NADP+ <=> 4-Phospho-L-aspartate + NADPH + H+ (R02291, EC 1.2.1.11). Catalysed by aspartate-semialdehyde dehydrogenase: CBR61_11805.
* 2,3,4,5-Tetrahydrodipicolinate => N-Succinyl-2-L-amino-6-oxoheptanedioate. Succinyl-CoA + 2,3,4,5-Tetrahydrodipicolinate + H2O <=> CoA + N-Succinyl-2-L-amino-6-oxoheptanedioate (R04365, EC 2.3.1.117). Catalysed by 2,3,4,5-tetrahydropyridine-2,6-dicarboxylate N-succinyltransferase: dapD (CBR61_05300).

## Modules complete in this genome
* Lysine biosynthesis, succinyl-DAP pathway, aspartate => lysine (M00016)
